Organism: Homo sapiens
Category: Metabolite Pathway / Metabolic

Summary:
A triglyceride (TG, triacylglycerol, TAG, or triacylglyceride) is an ester derived from glycerol and three fatty acids. Triglycerides are the main constituents of body fat in humans and other animals, as well as vegetable fat. They are also present in the blood to enable the bidirectional transference of adipose fat and blood glucose from the liver, and are a major component of human skin oils. (Wikipedia) De novo biosynthesis of triglycerides is also known as the phosphatidic acid pathway, and it is mainly associated with the liver and adipose tissue. All membrane-localized enzymes are coloured dark green in the image. First, dihydroxyacetone phosphate (or glycerone phosphate) from glycolysis is used by the cytosolic enzyme glycerol-3-phosphate dehydrogenase [NAD(+)] to synthesize sn-glycerol 3-phosphate. Second, the mitochondrial outer membrane enzyme glycerol-3-phosphate acyltransferase esterifies an acyl-group to the sn-1 position of sn-glycerol 3-phosphate to form 1-acyl-sn-glycerol 3-phosphate (lysophosphatidic acid or LPA). The next three steps are localized to the endoplasmic reticulum membrane. The enzyme 1-acyl-sn-glycerol-3-phosphate acyltransferase converts LPA into phosphatidic acid (1,2-diacyl-sn-glycerol 3-phosphate) by esterifying an acyl-group to the sn-2 position of the glycerol backbone. Next, magnesium-dependent phosphatidate phosphatase catalyzes the conversion of phosphatidic acid into diacylglycerol. Last, the enzyme diacylglycerol O-acyltransferase synthesizes triacylglycerol from diacylglycerol and a fatty acyl-CoA.

Reactions:
1. NADH + Dihydroxyacetone phosphate + Hydrogen Ion => NAD + Glycerol 3-phosphate; catalyst: Glycerol-3-phosphate dehydrogenase [NAD(+)], cytoplasmic (GPD1)
2. Isoeicosanoyl-CoA + Glycerol 3-phosphate => Coenzyme A + LPA(i-20:0/0:0); catalyst: Glycerol-3-phosphate acyltransferase 1, mitochondrial (GPAM)
3. LPA(i-20:0/0:0) + Anteisoheneicosanoyl-CoA => Coenzyme A + PA(i-20:0/a-21:0); catalyst: 1-acyl-sn-glycerol-3-phosphate acyltransferase alpha (AGPAT1)
4. PA(i-20:0/a-21:0) + Water => DG(i-20:0/a-21:0/0:0) + Phosphate; catalyst: Phosphatidate phosphatase LPIN1 (LPIN1)
5. Isododecanoyl-CoA + DG(i-20:0/a-21:0/0:0) => Coenzyme A + TG(i-20:0/a-21:0/i-12:0); catalyst: Diacylglycerol O-acyltransferase 1 (DGAT1)

Linked pathways:
Glycolysis via Dihydroxyacetone phosphate

Proteins:
Glycerol-3-phosphate acyltransferase 1, mitochondrial (GPAM, Q9HCL2); Glycerol-3-phosphate dehydrogenase [NAD(+)], cytoplasmic (GPD1, P21695); 1-acyl-sn-glycerol-3-phosphate acyltransferase alpha (AGPAT1, Q99943); Diacylglycerol O-acyltransferase 1 (DGAT1, O75907); Phosphatidate phosphatase LPIN1 (LPIN1, Q14693)

Metabolites:
Anteisoheneicosanoyl-CoA; Coenzyme A; DG(i-20:0/a-21:0/0:0); Dihydroxyacetone phosphate; Glycerol 3-phosphate; Hydrogen Ion; Isododecanoyl-CoA; Isoeicosanoyl-CoA; LPA(i-20:0/0:0); NAD; NADH; PA(i-20:0/a-21:0); Phosphate; TG(i-20:0/a-21:0/i-12:0); Water

References:
PMID 18238778, PMID 21873652, PMID 16214399, PMID 8944226, PMID 24549054, PMID 7772607, PMID 14702039, PMID 17974005

Pathway: De Novo Triacylglycerol Biosynthesis TG(i-20:0/a-21:0/i-12:0) (SMP0040319, PW041223)